One subsystem of GCA_010669225.1 (dienerlab/2026_strain_course), a genome-scale metabolic model of an organism or community that the file does not name: 9 reactions and 2 genes.

- 2-Oxoglutarate + L-Aspartate <=> Oxaloacetate + L-Glutamate in the cytosol. L-Aspartate:2-oxoglutarate aminotransferase (EC 2.6.1.1, 2.6.1.57, 2.6.1.27), encoded by CP048627_1_153 or CP048627_1_1871. KEGG R00355; MetaNetX MNXR96079.
- 2-Oxoglutarate + L-Tryptophan <=> L-Glutamate + Indolepyruvate in the cytosol. L-Tryptophan:2-oxoglutarate aminotransferase (EC 2.6.1.1, 2.6.1.57, 2.6.1.27), encoded by CP048627_1_153 or CP048627_1_1871. KEGG R00684; MetaNetX MNXR104947.
- 2-Oxoglutarate + L-Phenylalanine <=> L-Glutamate + Phenylpyruvate in the cytosol. L-Phenylalanine:2-oxoglutarate aminotransferase (EC 2.6.1.1, 2.6.1.57, 2.6.1.27), encoded by CP048627_1_153 or CP048627_1_1871. MetaNetX MNXR102631.
- 2-Oxoglutarate + L-Tyrosine <=> L-Glutamate + p-hydroxyphenylpyruvate in the cytosol. L-Tyrosine:2-oxoglutarate aminotransferase (EC 2.6.1.1, 2.6.1.57, 2.6.1.27), encoded by CP048627_1_153 or CP048627_1_1871. KEGG R00734; MetaNetX MNXR105000.
- 2-Oxoglutarate + L-Cysteine <=> L-Glutamate + Mercaptopyruvate in the cytosol. L-Cysteine:2-oxoglutarate aminotransferase (EC 2.6.1.1, 2.6.1.57, 2.6.1.27), encoded by CP048627_1_153 or CP048627_1_1871. KEGG R00895, R00896; MetaNetX MNXR96990.
- 2-Oxoglutarate + L-Cysteate <=> L-Glutamate + 3-Sulfopyruvate in the cytosol. L-Cysteate:2-oxoglutarate aminotransferase (EC 2.6.1.1, 2.6.1.57, 2.6.1.27), encoded by CP048627_1_153 or CP048627_1_1871. KEGG R02433; MetaNetX MNXR95161.
- 2-Oxoglutarate + 3-Sulfinoalanine <=> L-Glutamate + 3-Sulfinopyruvate in the cytosol. 3-Sulfino-L-alanine:2-oxoglutarate aminotransferase (EC 2.6.1.1, 2.6.1.57, 2.6.1.27), encoded by CP048627_1_153 or CP048627_1_1871. KEGG R02619; MetaNetX MNXR107620.
- 2-Oxoglutarate + 5-Hydroxy-L-tryptophan <=> L-Glutamate + 5-Hydroxyindolepyruvate in the cytosol. 5-Hydroxy-L-tryptophan:2-oxoglutarate aminotransferase (EC 2.6.1.1, 2.6.1.57, 2.6.1.27), encoded by CP048627_1_153 or CP048627_1_1871. MetaNetX MNXR107675.
- 2-Oxoglutarate + (2S,4R)-2-amino-4-hydroxypentanedioate <=> L-Glutamate + (2R)-2-hydroxy-4-oxopentanedioate in the cytosol. L-erythro-4-Hydroxyglutamate:2-oxoglutarate aminotransferase (EC 2.6.1.1, 2.6.1.57, 2.6.1.27), encoded by CP048627_1_153 or CP048627_1_1871.

Subsystem: indole-3-acetate biosynthesis VI (bacteria)